Metabolic pathways - Nestor notabilis (Kea) (part 4 of 12)
KEGG pathway nnt01100
Organism: Nestor notabilis (Kea) (Eukaryotes > Animals > Birds > Psittaciformes)
Derived from the reference map by orthology, which does not show that the pathway is active here.

[Phosphatidylcholine (PC) biosynthesis, PE => PC (module M00091, complete in this genome)]
2) Phosphatidyl-N-methylethanolamine <=> Phosphatidyl-N-dimethylethanolamine. S-Adenosyl-L-methionine + Phosphatidyl-N-methylethanolamine <=> S-Adenosyl-L-homocysteine + Phosphatidyl-N-dimethylethanolamine (R03424, EC 2.1.1.71). Catalysed by phosphatidylethanolamine/phosphatidyl-N-methylethanolamine N-methyltransferase: PEMT.
3) Phosphatidyl-N-dimethylethanolamine <=> Phosphatidylcholine. S-Adenosyl-L-methionine + Phosphatidyl-N-dimethylethanolamine <=> S-Adenosyl-L-homocysteine + Phosphatidylcholine (R01320, EC 2.1.1.71). Catalysed by phosphatidylethanolamine/phosphatidyl-N-methylethanolamine N-methyltransferase: PEMT.

[Phosphatidylethanolamine (PE) biosynthesis, ethanolamine => PE (module M00092, complete in this genome)]
1) Ethanolamine <=> Ethanolamine phosphate. ATP + Ethanolamine <=> ADP + Ethanolamine phosphate (R01468, EC 2.7.1.82). Catalysed by ethanolamine kinase: ETNK1 (104408025), ETNK2 (104408612); choline/ethanolamine kinase: CHKA.
2) Ethanolamine phosphate <=> CDP-ethanolamine. CTP + Ethanolamine phosphate <=> Diphosphate + CDP-ethanolamine (R02038, EC 2.7.7.14). Catalysed by ethanolamine-phosphate cytidylyltransferase: PCYT2 (104400292).
3) CDP-ethanolamine <=> Phosphatidylethanolamine. CDP-ethanolamine + 1,2-Diacyl-sn-glycerol <=> CMP + Phosphatidylethanolamine (R02057, EC 2.7.8.1). Catalysed by ethanolaminephosphotransferase: 104404464, SELENOI (104410254); choline/ethanolamine phosphotransferase: CEPT1.

[Betaine metabolism, animals, betaine => glycine (module M00974, complete in this genome)]
1) Betaine <=> N,N-Dimethylglycine. Betaine + L-Homocysteine <=> N,N-Dimethylglycine + L-Methionine (R02821, EC 2.1.1.5). Catalysed by betaine-homocysteine S-methyltransferase: 104411470.
2) N,N-Dimethylglycine <=> Sarcosine. N,N-Dimethylglycine + Tetrahydrofolate + Electron-transferring flavoprotein <=> Sarcosine + 5,10-Methylenetetrahydrofolate + Reduced electron-transferring flavoprotein (R01565, EC 1.5.8.4). Catalysed by dimethylglycine dehydrogenase: DMGDH (104411635).
3) Sarcosine <=> Glycine. Sarcosine + Tetrahydrofolate + Electron-transferring flavoprotein <=> Glycine + 5,10-Methylenetetrahydrofolate + Reduced electron-transferring flavoprotein (R00611, EC 1.5.8.3). Catalysed by sarcosine dehydrogenase: SARDH (104401845).

[GDP-Man biosynthesis, Man => GDP-Man (module M01015, complete in this genome)]
1) D-Mannose <=> D-Mannose 6-phosphate. ATP + D-Mannose <=> ADP + D-Mannose 6-phosphate (R01326, EC 2.7.1.1). Catalysed by hexokinase: 104402561, HKDC1, HK1, 104410516.
2) D-Mannose 6-phosphate <=> D-Mannose 1-phosphate (R01818, EC 5.4.2.8). Catalysed by phosphomannomutase: PMM2 (104403657), PMM1 (104406591).
3) D-Mannose 1-phosphate <=> GDP-mannose. GTP + D-Mannose 1-phosphate <=> Diphosphate + GDP-mannose (R00885, EC 2.7.7.13). Catalysed by mannose-1-phosphate guanylyltransferase: GMPPB (104408955), GMPPA (104412888).

[Polyamine biosynthesis, arginine => ornithine => putrescine (module M00134, complete in this genome)]
1) L-Arginine <=> L-Ornithine. L-Arginine + H2O <=> L-Ornithine + Urea (R00551, EC 3.5.3.1). Catalysed by arginase: ARG2 (104411670).
2) L-Ornithine <=> Putrescine. L-Ornithine <=> Putrescine + CO2 (R00670, EC 4.1.1.17). Catalysed by ornithine decarboxylase: ODC1 (104402419).

[GABA biosynthesis, eukaryotes, putrescine => GABA (module M00135, complete in this genome)]
1) Putrescine <=> N-Acetylputrescine. Reaction R01156. No gene is listed for this step.
2) N-Acetylputrescine <=> N4-Acetylaminobutanal. N-Acetylputrescine + H2O + Oxygen <=> N4-Acetylaminobutanal + Ammonia + Hydrogen peroxide (R04025, EC 1.4.3.4). Catalysed by monoamine oxidase: 104409996, 104410004.
3) N4-Acetylaminobutanal <=> 4-Acetamidobutanoate. N4-Acetylaminobutanal + NAD+ + H2O <=> 4-Acetamidobutanoate + NADH + H+ (R05050, EC 1.2.1.3). Catalysed by aldehyde dehydrogenase (NAD+): ALDH3A2 (104404334), ALDH2 (104412243); aldehyde dehydrogenase family 9 member A1: ALDH9A1 (104402409); aldehyde dehydrogenase family 7 member A1: ALDH7A1.
4) 4-Acetamidobutanoate <=> 4-Aminobutanoate. Reaction R01987. No gene is listed for this step.

[Lactosylceramide biosynthesis (module M00066, complete in this genome)]
1) N-Acylsphingosine <=> Glucosylceramide. UDP-glucose + N-Acylsphingosine <=> UDP + Glucosylceramide (R01497, EC 2.4.1.80). Catalysed by ceramide glucosyltransferase: UGCG (104409235).
2) Glucosylceramide <=> Lactosylceramide. Glucosylceramide + UDP-alpha-D-galactose <=> Lactosylceramide + UDP (R03354, EC 2.4.1.274). Catalysed by beta-1,4-galactosyltransferase 6: B4GALT6 (104410167); beta-1,4-galactosyltransferase 5: B4GALT5 (104408248).

[Glutathione biosynthesis, glutamate => glutathione (module M00118, complete in this genome)]
1) L-Glutamate <=> gamma-L-Glutamyl-L-cysteine. ATP + L-Glutamate + L-Cysteine <=> ADP + Orthophosphate + gamma-L-Glutamyl-L-cysteine (R00894, EC 6.3.2.2). Catalysed by glutamate---cysteine ligase catalytic subunit: GCLC (104412421); glutamate---cysteine ligase regulatory subunit: GCLM (104400178).
2) gamma-L-Glutamyl-L-cysteine <=> Glutathione. ATP + gamma-L-Glutamyl-L-cysteine + Glycine <=> ADP + Orthophosphate + Glutathione (R00497, EC 6.3.2.3). Catalysed by glutathione synthase: GSS (104399351).

[Glycosphingolipid biosynthesis, globo-series, LacCer => Gb4Cer (module M00068, complete in this genome)]
1) Lactosylceramide <=> Globotriaosylceramide. UDP-D-galactose + Lactosylceramide <=> UDP + Globotriaosylceramide (R05960, EC 2.4.1.228). Catalysed by lactosylceramide 4-alpha-galactosyltransferase: 104405818, 104405819.
2) Globotriaosylceramide <=> Globoside. UDP-N-acetyl-D-galactosamine + Globotriaosylceramide <=> UDP + Globoside (R05962, EC 2.4.1.79). Catalysed by galactosylgalactosylglucosylceramide beta-D-acetylgalactosaminyltransferase: B3GALNT1 (104403793).

[Glycosphingolipid biosynthesis, lacto-series, LacCer => Lc4Cer (module M00070, complete in this genome)]
1) Lactosylceramide <=> Lc3Cer. UDP-N-acetyl-D-glucosamine + Lactosylceramide <=> UDP + Lc3Cer (R05971, EC 2.4.1.206). Catalysed by beta-1,3-N-acetylglucosaminyltransferase 5: B3GNT5 (104401102).
2) Lc3Cer <=> Lc4Cer. UDP-D-galactose + Lc3Cer <=> UDP + Lc4Cer (R06006, EC 2.4.1.86). Catalysed by beta-1,3-galactosyltransferase 5: B3GALT5 (104404401); beta-1,3-galactosyltransferase 1: B3GALT1 (104409198); beta-1,3-galactosyltransferase 2: B3GALT2 (104412371), 104413637.

[Glycogen degradation, glycogen => glucose-6P (module M00855, complete in this genome)]
1) Starch <=> D-Glucose 1-phosphate. Starch + Orthophosphate <=> Amylose + D-Glucose 1-phosphate (R02111, EC 2.4.1.1). Catalysed by glycogen phosphorylase: 104403506, PYGB (104403729); glycogen debranching enzyme: AGL (104406891).
2) D-Glucose 1-phosphate <=> D-Glucose 6-phosphate (R08639, EC 5.4.2.2). Catalysed by phosphoglucomutase: PGM1.

[GDP-L-Fuc biosynthesis, GDP-Man => GDP-L-Fuc (module M01016, complete in this genome)]
1) GDP-mannose <=> GDP-4-dehydro-6-deoxy-D-mannose. GDP-mannose <=> GDP-4-dehydro-6-deoxy-D-mannose + H2O (R00888, EC 4.2.1.47). Catalysed by GDPmannose 4,6-dehydratase: GMDS (104409484).
2) GDP-4-dehydro-6-deoxy-D-mannose <=> GDP-L-fucose. GDP-L-fucose + NADP+ <=> GDP-4-dehydro-6-deoxy-D-mannose + NADPH + H+ (R05692, EC 1.1.1.271). Catalysed by GDP-L-fucose synthase: GFUS (104403591).

[Bile acid biosynthesis, cholesterol => cholate/chenodeoxycholate (module M00104, partly present)]
1) Cholesterol <=> 7alpha-Hydroxycholesterol. Cholesterol + Oxygen + [Reduced NADPH---hemoprotein reductase] <=> 7alpha-Hydroxycholesterol + [Oxidized NADPH---hemoprotein reductase] + H2O (R01463, EC 1.14.14.23). Catalysed by cholesterol 7alpha-monooxygenase: 104403686.
2) 7alpha-Hydroxycholesterol <=> 7alpha-Hydroxycholest-4-en-3-one. 7alpha-Hydroxycholesterol + NAD+ <=> 7alpha-Hydroxycholest-4-en-3-one + NADH + H+ (R04263, EC 1.1.1.181). Catalysed by cholest-5-ene-3beta,7alpha-diol 3beta-dehydrogenase: HSD3B7 (104413373).
3) 7alpha-Hydroxycholest-4-en-3-one <=> 4-Cholesten-7alpha,12alpha-diol-3-one. 7alpha-Hydroxycholest-4-en-3-one + [Reduced NADPH---hemoprotein reductase] + Oxygen <=> 4-Cholesten-7alpha,12alpha-diol-3-one + [Oxidized NADPH---hemoprotein reductase] + H2O (R04826, EC 1.14.14.139). Catalysed by sterol 12-alpha-hydroxylase: 104401579.
4) 4-Cholesten-7alpha,12alpha-diol-3-one <=> 7alpha,12alpha-Dihydroxy-5beta-cholestan-3-one. 7alpha,12alpha-Dihydroxy-5beta-cholestan-3-one + NADP+ <=> 4-Cholesten-7alpha,12alpha-diol-3-one + NADPH + H+ (R04823, EC 1.3.1.3). Catalysed by 3-oxo-5-beta-steroid 4-dehydrogenase: AKR1D1 (104406352).
5) 7alpha,12alpha-Dihydroxy-5beta-cholestan-3-one <=> 3alpha,7alpha,12alpha-Trihydroxy-5beta-cholestane. Reaction R04824 or R04825. No gene is listed for this step.
6) 3alpha,7alpha,12alpha-Trihydroxy-5beta-cholestane <=> 3alpha,7alpha,12alpha,26-Tetrahydroxy-5beta-cholestane. 3alpha,7alpha,12alpha-Trihydroxy-5beta-cholestane + Oxygen + 2 H+ + 2 Reduced adrenal ferredoxin <=> 3alpha,7alpha,12alpha,26-Tetrahydroxy-5beta-cholestane + H2O + 2 Oxidized adrenal ferredoxin (R04807, EC 1.14.15.15). Catalysed by cholestanetriol 26-monooxygenase: 104404639.
7) 3alpha,7alpha,12alpha,26-Tetrahydroxy-5beta-cholestane <=> 3alpha,7alpha,12alpha-Trihydroxy-5beta-cholestan-26-al (R08759, EC 1.14.15.15). Catalysed by cholestanetriol 26-monooxygenase: 104404639.
8) 3alpha,7alpha,12alpha-Trihydroxy-5beta-cholestan-26-al <=> 3alpha,7alpha,12alpha-Trihydroxy-5beta-cholestanoate. 3alpha,7alpha,12alpha-Trihydroxy-5beta-cholestan-26-al + Oxygen + 2 H+ + 2 Reduced adrenal ferredoxin <=> 3alpha,7alpha,12alpha-Trihydroxy-5beta-cholestanoate + H2O + 2 Oxidized adrenal ferredoxin (R08761, EC 1.14.15.15). Catalysed by cholestanetriol 26-monooxygenase: 104404639.
9) 3alpha,7alpha,12alpha-Trihydroxy-5beta-cholestanoate <=> (25R)-3alpha,7alpha,12alpha-Trihydroxy-5beta-cholestan-26-oyl-CoA. Reaction R08733. No gene is listed for this step.
10) (25R)-3alpha,7alpha,12alpha-Trihydroxy-5beta-cholestan-26-oyl-CoA <=> (25S)-3alpha,7alpha,12alpha-Trihydroxy-5beta-cholestan-26-oyl-CoA (R08734, EC 5.1.99.4). Catalysed by alpha-methylacyl-CoA racemase: AMACR (104412060).
11) (25S)-3alpha,7alpha,12alpha-Trihydroxy-5beta-cholestan-26-oyl-CoA <=> (24E)-3alpha,7alpha,12alpha-Trihydroxy-5beta-cholest-24-enoyl-CoA. Reaction R08735 (ACOX2), as in step 1 of module M00862.
12) (24E)-3alpha,7alpha,12alpha-Trihydroxy-5beta-cholest-24-enoyl-CoA <=> (24R,25R)-3alpha,7alpha,12alpha,24-Tetrahydroxy-5beta-cholestanoyl-CoA. Reaction R04813 (HSD17B4), as in step 2 of module M00862.
13) (24R,25R)-3alpha,7alpha,12alpha,24-Tetrahydroxy-5beta-cholestanoyl-CoA <=> 3alpha,7alpha,12alpha-Trihydroxy-5beta-24-oxocholestanoyl-CoA. Reaction R04812 (HSD17B4), as in step 3 of module M00862.
14) 3alpha,7alpha,12alpha-Trihydroxy-5beta-24-oxocholestanoyl-CoA <=> Choloyl-CoA. Reaction R03719 (104409378), as in step 4 of module M00862.
15) Choloyl-CoA <=> Cholic acid. Choloyl-CoA + H2O <=> Cholic acid + CoA (R07296, EC 3.1.2.27). Catalysed by bile acid-CoA:amino acid N-acyltransferase: 104406607.
16) From the product of step 2: 7alpha-Hydroxycholest-4-en-3-one <=> 7alpha-Hydroxy-5beta-cholestan-3-one. 7alpha-Hydroxy-5beta-cholestan-3-one + NADP+ <=> 7alpha-Hydroxycholest-4-en-3-one + NADPH + H+ (R04817, EC 1.3.1.3). Catalysed by 3-oxo-5-beta-steroid 4-dehydrogenase: AKR1D1.
17) 7alpha-Hydroxy-5beta-cholestan-3-one <=> 3alpha,7alpha-Dihydroxy-5beta-cholestane. Reaction R04818 or R04819. No gene is listed for this step.
18) 3alpha,7alpha-Dihydroxy-5beta-cholestane <=> 3alpha,7alpha,26-Trihydroxy-5beta-cholestane. 3alpha,7alpha-Dihydroxy-5beta-cholestane + Oxygen + 2 H+ + 2 Reduced adrenal ferredoxin <=> 3alpha,7alpha,26-Trihydroxy-5beta-cholestane + H2O + 2 Oxidized adrenal ferredoxin (R04806, EC 1.14.15.15). Catalysed by cholestanetriol 26-monooxygenase: 104404639.
19) 3alpha,7alpha,26-Trihydroxy-5beta-cholestane <=> 3alpha,7alpha-Dihydroxy-5beta-cholestan-26-al (R08758, EC 1.14.15.15). Catalysed by cholestanetriol 26-monooxygenase: 104404639.
20) 3alpha,7alpha-Dihydroxy-5beta-cholestan-26-al <=> 3alpha,7alpha-Dihydroxy-5beta-cholestanate. 3alpha,7alpha-Dihydroxy-5beta-cholestan-26-al + Oxygen + 2 H+ + 2 Reduced adrenal ferredoxin <=> 3alpha,7alpha-Dihydroxy-5beta-cholestanate + H2O + 2 Oxidized adrenal ferredoxin (R08760, EC 1.14.15.15). Catalysed by cholestanetriol 26-monooxygenase: 104404639.
21) 3alpha,7alpha-Dihydroxy-5beta-cholestanate <=> (25R)-3alpha,7alpha-Dihydroxy-5beta-cholestanoyl-CoA. Reaction R08738. No gene is listed for this step.
22) (25R)-3alpha,7alpha-Dihydroxy-5beta-cholestanoyl-CoA <=> (25S)-3alpha,7alpha-Dihydroxy-5beta-cholestanoyl-CoA (R08739, EC 5.1.99.4). Catalysed by alpha-methylacyl-CoA racemase: AMACR.
23) (25S)-3alpha,7alpha-Dihydroxy-5beta-cholestanoyl-CoA <=> (24E)-3alpha,7alpha-Dihydroxy-5beta-cholest-24-enoyl-CoA. Reaction R08740 (ACOX2), as in step 5 of module M00862.
24) (24E)-3alpha,7alpha-Dihydroxy-5beta-cholest-24-enoyl-CoA <=> (24R,25R)-3alpha,7alpha,24-Trihydroxy-5beta-cholestanoyl-CoA. Reaction R04809 (HSD17B4), as in step 6 of module M00862.
25) (24R,25R)-3alpha,7alpha,24-Trihydroxy-5beta-cholestanoyl-CoA <=> 3alpha,7alpha-Dihydroxy-5beta-24-oxocholestanoyl-CoA. Reaction R04810 (HSD17B4), as in step 7 of module M00862.
26) 3alpha,7alpha-Dihydroxy-5beta-24-oxocholestanoyl-CoA <=> Chenodeoxycholoyl-CoA. Reaction R04811 (104409378), as in step 8 of module M00862.
27) Chenodeoxycholoyl-CoA <=> Chenodeoxycholate. Chenodeoxycholate + CoA <=> Chenodeoxycholoyl-CoA + H2O (R03974, EC 3.1.2.27). Catalysed by bile acid-CoA:amino acid N-acyltransferase: 104406607.

[Cholesterol biosynthesis, FPP => cholesterol (module M00101, partly present)]
1) trans,trans-Farnesyl diphosphate <=> Presqualene diphosphate. 2 trans,trans-Farnesyl diphosphate <=> Diphosphate + Presqualene diphosphate (R00702, EC 2.5.1.21). Catalysed by farnesyl-diphosphate farnesyltransferase: FDFT1 (104412622).
2) Presqualene diphosphate <=> Squalene. Presqualene diphosphate + NADPH + H+ <=> Diphosphate + Squalene + NADP+ (R02872, EC 2.5.1.21). Catalysed by farnesyl-diphosphate farnesyltransferase: FDFT1.
3) Squalene <=> (S)-2,3-Epoxysqualene. Squalene + Oxygen + [Reduced NADPH---hemoprotein reductase] <=> (S)-2,3-Epoxysqualene + [Oxidized NADPH---hemoprotein reductase] + H2O (R02874, EC 1.14.14.17). Catalysed by squalene monooxygenase: SQLE (104405133).
4) (S)-2,3-Epoxysqualene <=> Lanosterol (R03199, EC 5.4.99.7). Catalysed by lanosterol synthase: LSS (104409407).
5) Lanosterol <=> 4,4-Dimethyl-5alpha-cholesta-8,14,24-trien-3beta-ol. Lanosterol + 3 [Reduced NADPH---hemoprotein reductase] + 3 Oxygen <=> 4,4-Dimethyl-5alpha-cholesta-8,14,24-trien-3beta-ol + Formate + 3 [Oxidized NADPH---hemoprotein reductase] + 4 H2O (R05640, EC 1.14.14.154). Catalysed by sterol 14alpha-demethylase: 104409125.
6) 4,4-Dimethyl-5alpha-cholesta-8,14,24-trien-3beta-ol <=> 14-Demethyllanosterol. 14-Demethyllanosterol + NADP+ <=> 4,4-Dimethyl-5alpha-cholesta-8,14,24-trien-3beta-ol + NADPH + H+ (R05639, EC 1.3.1.70). Catalysed by Delta14-sterol reductase (lamin-B receptor): 104399273.
7) 14-Demethyllanosterol <=> 4alpha-Methylzymosterol-4-carboxylate. 14-Demethyllanosterol + 6 Ferrocytochrome b5 + 3 Oxygen + 6 H+ <=> 4alpha-Methylzymosterol-4-carboxylate + 6 Ferricytochrome b5 + 4 H2O (R07509, EC 1.14.18.9). Catalysed by methylsterol monooxygenase: MSMO1 (104400765).
8) 4alpha-Methylzymosterol-4-carboxylate <=> 3-Keto-4-methylzymosterol. 4alpha-Methylzymosterol-4-carboxylate + NADP+ <=> 3-Keto-4-methylzymosterol + NADPH + H+ + CO2 (R07494, EC 1.1.1.170). Catalysed by sterol-4alpha-carboxylate 3-dehydrogenase (decarboxylating): NSDHL (104400498).
9) 3-Keto-4-methylzymosterol <=> 4alpha-Methylzymosterol. 3-Keto-4-methylzymosterol + NADPH + H+ <=> 4alpha-Methylzymosterol + NADP+ (R07495, EC 1.1.1.270). Catalysed by 17beta-estradiol 17-dehydrogenase / 3beta-hydroxysteroid 3-dehydrogenase: HSD17B7 (104399910).
10) 4alpha-Methylzymosterol <=> 4alpha-Carboxy-5alpha-cholesta-8,24-dien-3beta-ol. 4alpha-Methylzymosterol + 6 Ferrocytochrome b5 + 3 Oxygen + 6 H+ <=> 4alpha-Carboxy-5alpha-cholesta-8,24-dien-3beta-ol + 6 Ferricytochrome b5 + 4 H2O (R12403, EC 1.14.18.9). Catalysed by methylsterol monooxygenase: MSMO1.
11) 4alpha-Carboxy-5alpha-cholesta-8,24-dien-3beta-ol <=> Zymosterone. 4alpha-Carboxy-5alpha-cholesta-8,24-dien-3beta-ol + NADP+ <=> Zymosterone + NADPH + H+ + CO2 (R12404, EC 1.1.1.170). Catalysed by sterol-4alpha-carboxylate 3-dehydrogenase (decarboxylating): NSDHL.
12) Zymosterone <=> Zymosterol. Zymosterone + NADPH + H+ <=> Zymosterol + NADP+ (R12405, EC 1.1.1.270). Catalysed by 17beta-estradiol 17-dehydrogenase / 3beta-hydroxysteroid 3-dehydrogenase: HSD17B7.
13) Zymosterol <=> 5alpha-Cholest-8-en-3beta-ol. Zymosterol + NADPH + H+ <=> 5alpha-Cholest-8-en-3beta-ol + NADP+ (R07498, EC 1.3.1.72). Catalysed by Delta24-sterol reductase: DHCR24 (104400121).
14) 5alpha-Cholest-8-en-3beta-ol <=> Lathosterol. Reaction R03353. No gene is listed for this step.
15) Lathosterol <=> 7-Dehydrocholesterol. Lathosterol + 2 Ferrocytochrome b5 + Oxygen + 2 H+ <=> 7-Dehydrocholesterol + 2 Ferricytochrome b5 + 2 H2O (R07215, EC 1.14.19.20). Catalysed by Delta7-sterol 5-desaturase: SC5D (104412076).
16) 7-Dehydrocholesterol <=> Cholesterol. Cholesterol + NAD+ <=> 7-Dehydrocholesterol + NADH + H+ (R01451, EC 1.3.1.21). Catalysed by 7-dehydrocholesterol reductase: DHCR7 (104413771). Alternatively: Cholesterol + NADP+ <=> 7-Dehydrocholesterol + NADPH + H+ (R01456, EC 1.3.1.21). Catalysed by 7-dehydrocholesterol reductase: DHCR7.

[Citrate cycle (TCA cycle, Krebs cycle) (module M00009, partly present)]
1) Acetyl-CoA + Oxaloacetate <=> Citrate. Reaction R00351. No gene is listed for this step.
2) Citrate <=> Isocitrate. Citrate <=> cis-Aconitate + H2O (R01325, EC 4.2.1.3). Catalysed by aconitate hydratase: ACO1 (104399543), ACO2 (104399623). Then: Isocitrate <=> cis-Aconitate + H2O (R01900, EC 4.2.1.3). Catalysed by aconitate hydratase: ACO1, ACO2. Alternatively: Citrate <=> Isocitrate (R01324, EC 4.2.1.3). Catalysed by aconitate hydratase: ACO1, ACO2.
3) Isocitrate <=> 2-Oxoglutarate. Isocitrate + NADP+ <=> Oxalosuccinate + NADPH + H+ (R01899, EC 1.1.1.42). Catalysed by isocitrate dehydrogenase: IDH1 (104404569). Then: Oxalosuccinate <=> 2-Oxoglutarate + CO2 (R00268, EC 1.1.1.42). Catalysed by isocitrate dehydrogenase: IDH1. Alternatively: Isocitrate + NADP+ <=> 2-Oxoglutarate + CO2 + NADPH + H+ (R00267, EC 1.1.1.42). Catalysed by isocitrate dehydrogenase: IDH1. Alternatively: Isocitrate + NAD+ <=> 2-Oxoglutarate + CO2 + NADH + H+ (R00709, EC 1.1.1.41). Catalysed by isocitrate dehydrogenase (NAD+): IDH3A (104405905).
4) 2-Oxoglutarate + Enzyme N6-(lipoyl)lysine => [Dihydrolipoyllysine-residue succinyltransferase] S-succinyldihydrolipoyllysine. Reaction R00621 (OGDHL, OGDH), as in step 1 of module M00011. Then: Reaction R03316 (OGDHL, OGDH), as in step 1 of module M00011. Alternatively: Reaction R01700 (OGDHL, OGDH), as in step 1 of module M00011.
5) [Dihydrolipoyllysine-residue succinyltransferase] S-succinyldihydrolipoyllysine => Succinyl-CoA + Enzyme N6-(dihydrolipoyl)lysine. Reaction R02570 (DLST), as in step 2 of module M00011.
6) Enzyme N6-(dihydrolipoyl)lysine <=> Enzyme N6-(lipoyl)lysine. Reaction R07618 (104399046), as in step 3 of module M00011.
7) Succinyl-CoA <=> Succinate. Reaction R00432 (SUCLG1, SUCLG2, SUCLA2), as in step 4 of module M00011. Alternatively: Reaction R00727 (SUCLG1, SUCLG2, SUCLA2), as in step 4 of module M00011.
8) Succinate <=> Fumarate. Reaction R02164 (SDHA, SDHB, 104411890, SDHD), as in step 5 of module M00011.
9) Fumarate <=> (S)-Malate. Reaction R01082 (FH), as in step 6 of module M00011.
10) (S)-Malate <=> Oxaloacetate. Reaction R00342 (MDH1, MDH2), as in step 7 of module M00011.

[De novo purine biosynthesis, PRPP + glutamine => IMP (module M00048, partly present)]
1) 5-Phospho-alpha-D-ribose 1-diphosphate + L-Glutamine <=> 5-Phosphoribosylamine. 5-Phosphoribosylamine + Diphosphate + L-Glutamate <=> L-Glutamine + 5-Phospho-alpha-D-ribose 1-diphosphate + H2O (R01072, EC 2.4.2.14). Catalysed by amidophosphoribosyltransferase: PPAT (104404390).
2) 5-Phosphoribosylamine <=> 5'-Phosphoribosylglycinamide. ATP + 5-Phosphoribosylamine + Glycine <=> ADP + Orthophosphate + 5'-Phosphoribosylglycinamide (R04144, EC 6.3.4.13). Catalysed by phosphoribosylamine--glycine ligase / phosphoribosylglycinamide formyltransferase / phosphoribosylformylglycinamidine cyclo-ligase: GART (104413784), 104413785.
3) 5'-Phosphoribosylglycinamide <=> 5'-Phosphoribosyl-N-formylglycinamide. 10-Formyltetrahydrofolate + 5'-Phosphoribosylglycinamide <=> Tetrahydrofolate + 5'-Phosphoribosyl-N-formylglycinamide (R04325, EC 2.1.2.2). Catalysed by phosphoribosylamine--glycine ligase / phosphoribosylglycinamide formyltransferase / phosphoribosylformylglycinamidine cyclo-ligase: GART, 104413785.
4) 5'-Phosphoribosyl-N-formylglycinamide <=> 2-(Formamido)-N1-(5'-phosphoribosyl)acetamidine. Reaction R04463. No gene is listed for this step.
5) 2-(Formamido)-N1-(5'-phosphoribosyl)acetamidine <=> Aminoimidazole ribotide. ATP + 2-(Formamido)-N1-(5'-phosphoribosyl)acetamidine <=> ADP + Orthophosphate + Aminoimidazole ribotide (R04208, EC 6.3.3.1). Catalysed by phosphoribosylamine--glycine ligase / phosphoribosylglycinamide formyltransferase / phosphoribosylformylglycinamidine cyclo-ligase: GART, 104413785.
6) Aminoimidazole ribotide <=> 5-Carboxyamino-1-(5-phospho-D-ribosyl)imidazole. Reaction R07404. No gene is listed for this step.
7) 5-Carboxyamino-1-(5-phospho-D-ribosyl)imidazole <=> 1-(5-Phospho-D-ribosyl)-5-amino-4-imidazolecarboxylate. Reaction R07405. No gene is listed for this step.
Alternative to steps 6-7: Aminoimidazole ribotide <=> 1-(5-Phospho-D-ribosyl)-5-amino-4-imidazolecarboxylate. 1-(5-Phospho-D-ribosyl)-5-amino-4-imidazolecarboxylate <=> Aminoimidazole ribotide + CO2 (R04209, EC 4.1.1.21). Catalysed by phosphoribosylaminoimidazole carboxylase / phosphoribosylaminoimidazole-succinocarboxamide synthase: 104400497.
8) 1-(5-Phospho-D-ribosyl)-5-amino-4-imidazolecarboxylate <=> 1-(5'-Phosphoribosyl)-5-amino-4-(N-succinocarboxamide)-imidazole. ATP + 1-(5-Phospho-D-ribosyl)-5-amino-4-imidazolecarboxylate + L-Aspartate <=> ADP + Orthophosphate + 1-(5'-Phosphoribosyl)-5-amino-4-(N-succinocarboxamide)-imidazole (R04591, EC 6.3.2.6). Catalysed by phosphoribosylaminoimidazole carboxylase / phosphoribosylaminoimidazole-succinocarboxamide synthase: 104400497.
9) 1-(5'-Phosphoribosyl)-5-amino-4-(N-succinocarboxamide)-imidazole <=> 1-(5'-Phosphoribosyl)-5-amino-4-imidazolecarboxamide. 1-(5'-Phosphoribosyl)-5-amino-4-(N-succinocarboxamide)-imidazole <=> Fumarate + 1-(5'-Phosphoribosyl)-5-amino-4-imidazolecarboxamide (R04559, EC 4.3.2.2). Catalysed by adenylosuccinate lyase: ADSL.
10) 1-(5'-Phosphoribosyl)-5-amino-4-imidazolecarboxamide <=> 1-(5'-Phosphoribosyl)-5-formamido-4-imidazolecarboxamide. 10-Formyltetrahydrofolate + 1-(5'-Phosphoribosyl)-5-amino-4-imidazolecarboxamide <=> Tetrahydrofolate + 1-(5'-Phosphoribosyl)-5-formamido-4-imidazolecarboxamide (R04560, EC 2.1.2.3). Catalysed by phosphoribosylaminoimidazolecarboxamide formyltransferase / IMP cyclohydrolase: ATIC (104408765).
11) 1-(5'-Phosphoribosyl)-5-formamido-4-imidazolecarboxamide <=> IMP. IMP + H2O <=> 1-(5'-Phosphoribosyl)-5-formamido-4-imidazolecarboxamide (R01127, EC 3.5.4.10). Catalysed by phosphoribosylaminoimidazolecarboxamide formyltransferase / IMP cyclohydrolase: ATIC.

[Lysine degradation, lysine => saccharopine => acetoacetyl-CoA (module M00032, partly present)]
1) L-Lysine <=> N6-(L-1,3-Dicarboxypropyl)-L-lysine. N6-(L-1,3-Dicarboxypropyl)-L-lysine + NADP+ + H2O <=> L-Lysine + 2-Oxoglutarate + NADPH + H+ (R00716, EC 1.5.1.8). Catalysed by alpha-aminoadipic semialdehyde synthase: AASS (104409609).
2) N6-(L-1,3-Dicarboxypropyl)-L-lysine <=> L-2-Aminoadipate 6-semialdehyde. N6-(L-1,3-Dicarboxypropyl)-L-lysine + NAD+ + H2O <=> L-Glutamate + L-2-Aminoadipate 6-semialdehyde + NADH + H+ (R02313, EC 1.5.1.9). Catalysed by alpha-aminoadipic semialdehyde synthase: AASS.
3) L-2-Aminoadipate 6-semialdehyde <=> L-2-Aminoadipate. L-2-Aminoadipate 6-semialdehyde + NAD+ + H2O <=> L-2-Aminoadipate + NADH + H+ (R03102, EC 1.2.1.31). Catalysed by aldehyde dehydrogenase family 7 member A1: ALDH7A1. Alternatively: L-2-Aminoadipate 6-semialdehyde + NADP+ + H2O <=> L-2-Aminoadipate + NADPH + H+ (R03103, EC 1.2.1.31). Catalysed by aldehyde dehydrogenase family 7 member A1: ALDH7A1.
4) L-2-Aminoadipate <=> 2-Oxoadipate. L-2-Aminoadipate + 2-Oxoglutarate <=> 2-Oxoadipate + L-Glutamate (R01939, EC 2.6.1.39). Catalysed by kynurenine/2-aminoadipate aminotransferase: AADAT (104409229).
5) 2-Oxoadipate + Enzyme N6-(lipoyl)lysine => [Dihydrolipoyllysine-residue succinyltransferase] S-glutaryldihydrolipoyllysine. 2-Oxoadipate + Enzyme N6-(lipoyl)lysine <=> [Dihydrolipoyllysine-residue succinyltransferase] S-glutaryldihydrolipoyllysine + CO2 (R01940, EC 1.2.4.-). Catalysed by 2-oxoadipate dehydrogenase E1 component: DHTKD1 (104399629). Alternatively: 2-Oxoadipate + Thiamin diphosphate <=> 4-Carboxy-1-hydroxybutyryl-ThPP + CO2 (R13166, EC 1.2.4.-). Catalysed by 2-oxoadipate dehydrogenase E1 component: DHTKD1. Then: 4-Carboxy-1-hydroxybutyryl-ThPP + Enzyme N6-(lipoyl)lysine <=> [Dihydrolipoyllysine-residue succinyltransferase] S-glutaryldihydrolipoyllysine + Thiamin diphosphate (R13167, EC 1.2.4.-). Catalysed by 2-oxoadipate dehydrogenase E1 component: DHTKD1.
6) [Dihydrolipoyllysine-residue succinyltransferase] S-glutaryldihydrolipoyllysine => Glutaryl-CoA. Glutaryl-CoA + Enzyme N6-(dihydrolipoyl)lysine <=> CoA + [Dihydrolipoyllysine-residue succinyltransferase] S-glutaryldihydrolipoyllysine (R02571, EC 2.3.1.61). Catalysed by 2-oxoglutarate dehydrogenase E2 component (dihydrolipoamide succinyltransferase): DLST.
Alternative to steps 5-6: 2-Oxoadipate <=> Glutaryl-CoA. 2-Oxoadipate + CoA + NAD+ <=> Glutaryl-CoA + CO2 + NADH + H+ (R01933, EC 1.2.1.-). Catalysed by dihydrolipoyl dehydrogenase: 104399046; 2-oxoglutarate dehydrogenase E2 component (dihydrolipoamide succinyltransferase): DLST; 2-oxoadipate dehydrogenase E1 component: DHTKD1.
7) New starting compound: Enzyme N6-(dihydrolipoyl)lysine <=> Enzyme N6-(lipoyl)lysine. Reaction R07618 (104399046), as in step 3 of module M00011.
8) From the product of step 6: Glutaryl-CoA <=> Crotonoyl-CoA. Reaction R02488. No gene is listed for this step.
9) Crotonoyl-CoA <=> (S)-3-Hydroxybutanoyl-CoA. Reaction R03026 (ECHS1, EHHADH, HADHA), as in step 26 of module M00087.
10) (S)-3-Hydroxybutanoyl-CoA <=> Acetoacetyl-CoA. Reaction R01975 (HADH, EHHADH), as in step 27 of module M00087.

[Leucine degradation, leucine => acetoacetate + acetyl-CoA (module M00036, partly present)]
1) L-Leucine <=> 4-Methyl-2-oxopentanoate. L-Leucine + 2-Oxoglutarate <=> 4-Methyl-2-oxopentanoate + L-Glutamate (R01090, EC 2.6.1.42). Catalysed by branched-chain amino acid aminotransferase: BCAT1 (104405848).
2) 4-Methyl-2-oxopentanoate + Enzyme N6-(lipoyl)lysine => [Dihydrolipoyllysine-residue (2-methylpropanoyl)transferase] S-(3-methylbutanoyl)dihydrolipoyllysine. 4-Methyl-2-oxopentanoate + Thiamin diphosphate <=> 3-Methyl-1-hydroxybutyl-ThPP + CO2 (R07601, EC 1.2.4.4). Catalysed by 2-oxoisovalerate dehydrogenase E1 component subunit beta: BCKDHB (104402402). Then: 3-Methyl-1-hydroxybutyl-ThPP + Enzyme N6-(lipoyl)lysine <=> [Dihydrolipoyllysine-residue (2-methylpropanoyl)transferase] S-(3-methylbutanoyl)dihydrolipoyllysine + Thiamin diphosphate (R07602, EC 1.2.4.4). Catalysed by 2-oxoisovalerate dehydrogenase E1 component subunit beta: BCKDHB.
3) [Dihydrolipoyllysine-residue (2-methylpropanoyl)transferase] S-(3-methylbutanoyl)dihydrolipoyllysine <=> 3-Methylbutanoyl-CoA + Enzyme N6-(dihydrolipoyl)lysine. 3-Methylbutanoyl-CoA + Enzyme N6-(dihydrolipoyl)lysine <=> CoA + [Dihydrolipoyllysine-residue (2-methylpropanoyl)transferase] S-(3-methylbutanoyl)dihydrolipoyllysine (R04097, EC 2.3.1.168). Catalysed by 2-oxoisovalerate dehydrogenase E2 component (dihydrolipoyl transacylase): DBT (104409063).
4) Enzyme N6-(dihydrolipoyl)lysine <=> Enzyme N6-(lipoyl)lysine. Reaction R07618 (104399046), as in step 3 of module M00011.
5) From the product of step 3: 3-Methylbutanoyl-CoA <=> 3-Methylcrotonyl-CoA. 3-Methylbutanoyl-CoA + FAD <=> 3-Methylcrotonyl-CoA + FADH2 (R04095, EC 1.3.8.4, 1.3.8.7). Catalysed by acyl-CoA dehydrogenase: ACADM; isovaleryl-CoA dehydrogenase: IVD (104399898).
6) 3-Methylcrotonyl-CoA <=> 3-Methylglutaconyl-CoA. ATP + 3-Methylcrotonyl-CoA + HCO3- <=> ADP + Orthophosphate + 3-Methylglutaconyl-CoA (R04138, EC 6.4.1.4). Catalysed by 3-methylcrotonyl-CoA carboxylase alpha subunit: MCCC1 (104402819); 3-methylcrotonyl-CoA carboxylase beta subunit: 104408733, MCCC2 (104413765).
7) 3-Methylglutaconyl-CoA <=> (S)-3-Hydroxy-3-methylglutaryl-CoA. (S)-3-Hydroxy-3-methylglutaryl-CoA <=> 3-Methylglutaconyl-CoA + H2O (R02085, EC 4.2.1.18). Catalysed by methylglutaconyl-CoA hydratase: 104408475.
8) (S)-3-Hydroxy-3-methylglutaryl-CoA <=> Acetoacetate. (S)-3-Hydroxy-3-methylglutaryl-CoA <=> Acetyl-CoA + Acetoacetate (R01360, EC 4.1.3.4). Catalysed by hydroxymethylglutaryl-CoA lyase: HMGCLL1 (104411779), 104413794.

[GPI-anchor biosynthesis, core oligosaccharide (module M00065, partly present)]
1) 1-Phosphatidyl-D-myo-inositol <=> (GlcNAc)1 (Ino-P)1. UDP-N-acetyl-D-glucosamine + 1-Phosphatidyl-D-myo-inositol <=> UDP + G00143 (R05916, EC 2.4.1.198). Catalysed by phosphatidylinositol N-acetylglucosaminyltransferase subunit A: PIGA (104412950); phosphatidylinositol N-acetylglucosaminyltransferase subunit H: PIGH (104406657); phosphatidylinositol N-acetylglucosaminyltransferase subunit C: PIGC (104410088); phosphatidylinositol N-acetylglucosaminyltransferase subunit Q: PIGQ (104412648); phosphatidylinositol N-acetylglucosaminyltransferase subunit P: PIGP (104401902); dolichol phosphate-mannose biosynthesis regulatory protein: DPM2 (104407298); phosphatidylinositol N-acetylglucosaminyltransferase subunit Y: PIGY (104408126).
